One subsystem of Hyphomicrobium-nitrativorans (paromita98/RECONSTRUCTION-OF-GENOME-SCALE-METABOLIC-MODEL), a genome-scale metabolic model of Hyphomicrobium nitrativorans: 17 reactions and 1 gene.

1. Ethanol:NAD+ oxidoreductase, EC 1.1.1.1
   NAD + Ethanol ⇌ H+ + NADH + Acetaldehyde  (cytosol)
   KEGG R00754; MetaNetX MNXR95725

2. Glycerol:NAD+ oxidoreductase, EC 1.1.1.1
   NAD + Glycerol ⇌ H+ + NADH + D-Glyceraldehyde  (cytosol)
   KEGG R01036; MetaNetX MNXR95709

3. Retinol:NAD+ oxidoreductase, EC 1.1.1.105
   NAD + Retinol ⇌ H+ + NADH + Retinal  (cytosol)
   Genes: NC_022997_1_3631641_3630841
   KEGG R02124; MetaNetX MNXR103439

4. Propane-1,3-diol:NAD+ 1-oxidoreductase, EC 1.1.1.1
   H+ + NADH + Propanal ⇌ NAD + Optal  (cytosol)
   KEGG R02377; MetaNetX MNXR95727

5. Phenylethylalcohol:NAD+ oxidoreductase, EC 1.1.1.1
   NAD + 2-phenylethanol ⇌ H+ + NADH + alpha-Tolualdehyde  (cytosol)
   KEGG R02611; MetaNetX MNXR95722

6. 4-Hydroxyphenylethanol:NAD+ oxidoreductase, EC 1.1.1.1
   NAD + Tyrosol ⇌ H+ + NADH + 4-Hydroxyphenylacetaldehyde  (cytosol)
   KEGG R04304; MetaNetX MNXR108795

7. rxn03282, EC 1.1.1.1
   NAD + 5beta-Cholestane-3alpha,7alpha,26-triol ⇌ H+ + NADH + 3alpha,7alpha-Dihydroxy-5beta-cholestan-26-al  (cytosol)
   KEGG R04805; MetaNetX MNXR109129

8. 3,4-Dihydroxyphenylethyleneglycol:NAD+ oxidoreductase, EC 1.1.1.1
   NAD + 3,4-Dihydroxyphenylethyleneglycol ⇌ H+ + NADH + 3,4-Dihydroxymandelaldehyde  (cytosol)
   KEGG R04880; MetaNetX MNXR94833

9. 3-Methylbutanol:NAD(P) oxidoreductase, EC 1.1.1.1
   NAD + Isoamyl alcohol ⇌ H+ + NADH + 3-Methylbutanal  (cytosol)
   MetaNetX MNXR95720

10. 1-hydroxymethylnaphthalene:NAD+ oxidoreductase, EC 1.1.1.1
   NAD + 1-Naphthalenemethanol ⇌ H+ + NADH + 1-Naphthaldehyde  (cytosol)
   KEGG R06917; MetaNetX MNXR110642

11. (2-naphthyl)methanol:NAD+ oxidoreductase, EC 1.1.1.1
   NAD + (2-Naphthyl)methanol ⇌ H+ + NADH + 2-Naphthaldehyde  (cytosol)
   KEGG R06927; MetaNetX MNXR110652

12. Trichloroethanol:NAD+ oxidoreductase, EC 1.1.1.1
   H+ + NADH + Chloral hydrate → H2O + NAD + Trichloroethanol  (cytosol)
   KEGG R07105; MetaNetX MNXR110813

13. alcophosphamide:NAD+ oxidoreductase, EC 1.1.1.1
   H+ + NADH + Aldophosphamide ⇌ NAD + Alcophosphamide  (cytosol)
   KEGG R08281; MetaNetX MNXR111836

14. 2-phenyl-1,3-propanediol monocarbamate:NAD+ oxidoreductase, EC 1.1.1.1
   NAD + 2-Phenyl-1,3-propanediol monocarbamate ⇌ H+ + NADH + 3-Carbamoyl-2-phenylpropionaldehyde  (cytosol)
   KEGG R08306; MetaNetX MNXR111858

15. 4-hydroxy-5-phenyltetrahydro-1,3-oxazin-2-one:NAD+ oxidoreductase, EC 1.1.1.1
   NAD + 4-Hydroxy-5-phenyltetrahydro-1,3-oxazin-2-one ⇌ H+ + NADH + 5-Phenyl-1,3-oxazinane-2,4-dione  (cytosol)
   KEGG R08310; MetaNetX MNXR111862

16. trans-3-Chloro-2-propene-1-ol:NAD+ oxidoreductase, EC 1.1.1.1
   NAD + trans-3-Chloro-2-propene-1-ol ⇌ H+ + NADH + 3-Chloroallyl aldehyde  (cytosol)
   KEGG R05233; MetaNetX MNXR109409

17. cis-3-Chloro-2-propene-1-ol:NAD+ oxidoreductase, EC 1.1.1.1
   NAD + cis-3-Chloro-2-propene-1-ol ⇌ H+ + NADH + cis-3-Chloroallyl aldehyde  (cytosol)
   KEGG R05234; MetaNetX MNXR109410

Subsystem: ethanolamine utilization